Oxidative phosphorylation - Mucilaginibacter sp. 21P
KEGG pathway mug00190
Organism: Mucilaginibacter sp. 21P (Prokaryotes > Bacteria > Bacteroidota > Mucilaginibacter)
Projected from a reference pathway through KEGG orthologs, so not all of it need apply to this organism.
Only part of this genome's gene assignments is listed here.
Class: Metabolism > Energy metabolism

Reactions
Ubiquinone + NADH + H+ => Ubiquinol + NAD+. Ubiquinone + NADH + H+ + 4 H+ <=> Ubiquinol + NAD+ + 4 H+ (R11945, EC 7.1.1.2). Catalysed by NADH-quinone oxidoreductase subunit F: nuoF (INP83_02100); NADH-quinone oxidoreductase subunit H: nuoH (INP83_02090), nuoH (INP83_19405); NADH-quinone oxidoreductase subunit K: nuoK (INP83_02075), nuoK (INP83_19390); NADH-quinone oxidoreductase subunit L: nuoL (INP83_02070), nuoL (INP83_19375).

Other genes on the map
ppk1 (INP83_14170): polyphosphate kinase [K00937; EC 2.7.4.1]
ppk1 (INP83_18120): polyphosphate kinase [K00937; EC 2.7.4.1]
atpB (INP83_20645): F-type H+-transporting ATPase subunit a [K02108]
atpE (INP83_20640): F-type H+-transporting ATPase subunit c [K02110]
atpH (INP83_20630): F-type H+-transporting ATPase subunit delta [K02113]
atpC (INP83_08320): F-type H+-transporting ATPase subunit epsilon [K02114]
atpG (INP83_20620): F-type H+-transporting ATPase subunit gamma [K02115]

Modules complete in this genome
NADH:quinone oxidoreductase, prokaryotes (M00144)
F-type ATPase, prokaryotes and chloroplasts (M00157)
